Terpenoid backbone biosynthesis in Campylobacter jejuni subsp jejuni LMG 9872
Subsystem of AGORA2 Campylobacter jejuni subsp jejuni LMG 9872, a genome-scale metabolic model of Campylobacter jejuni subsp jejuni LMG 9872, version 2.01. It holds 15 reactions and 10 genes.

reaction | equation | compartment | EC | gene rule | PMID
1-deoxy-D-xylulose 5-phosphate synthase | Glyceraldehyde 3-phosphate + H+ + Pyruvate => CO2 + 1-deoxy-D-xylulose 5-phosphate | cytosol | 4.1.3.37 | 889236.3.1228.peg | -
1-deoxy-D-xylulose reductoisomerase, reversible | 1-deoxy-D-xylulose 5-phosphate + H+ + NADPH <=> 2-C-methyl-D-erythritol 4-phosphate + NADP+ | cytosol | 1.1.1.267 | CJE89_RS00615 or WP_002934390.1 | -
2-C-methyl-D-erythritol 4-phosphate cytidylyltransferase | 2-C-methyl-D-erythritol 4-phosphate + CTP + H+ => 4-(cytidine 5-diphospho)-2-C-methyl-D-erythritol + Diphosphate | cytosol | 2.7.7.60 | CJE89_RS06880 | -
4-(cytidine 5-diphospho)-2-C-methyl-D-erythritol kinase | 4-(cytidine 5-diphospho)-2-C-methyl-D-erythritol + ATP => 2-phospho-4-(cytidine 5-diphospho)-2-C-methyl-D-erythritol + ADP + H+ | cytosol | 2.7.1.148 | CJE89_RS06160 | -
2-C-methyl-D-erythritol 2,4-cyclodiphosphate synthase | 2-phospho-4-(cytidine 5-diphospho)-2-C-methyl-D-erythritol => 2-C-methyl-D-erythritol 2,4-cyclodiphosphate + CMP | cytosol | 4.6.1.12 | CJE89_RS06880 | -
2C-methyl-D-erythritol 2,4 cyclodiphosphate dehydratase | 2-C-methyl-D-erythritol 2,4-cyclodiphosphate + NADH => 1-hydroxy-2-methyl-2-(E)-butenyl 4-diphosphate + H2O + NAD+ | cytosol | 1.17.7.1 | CJE89_RS03765 | -
1-hydroxy-2-methyl-2-(E)-butenyl 4-diphosphate reductase (dmpp) | 1-hydroxy-2-methyl-2-(E)-butenyl 4-diphosphate + H+ + NADH => Dimethylallyl diphosphate + H2O + NAD+ | cytosol | 1.17.1.2 | WP_002857098.1 or CJE89_RS00940 | -
4-hydroxy-3-methylbut-2-enyl diphosphate reductase (NADP), reversible | 1-hydroxy-2-methyl-2-(E)-butenyl 4-diphosphate + H+ + NADPH <=> Dimethylallyl diphosphate + H2O + NADP+ | cytosol | 1.17.1.2 | WP_002857098.1 or CJE89_RS00940 | -
dimethylallyl-diphosphate:leachianone-G 2-dimethylallyltransferase | Dimethylallyl diphosphate + Leachianone G <=> Diphosphate + Sophoraflavanone G | cytosol | - | CJE89_RS04180 | -
1-hydroxy-2-methyl-2-(E)-butenyl 4-diphosphate reductase (ipdp) | 1-hydroxy-2-methyl-2-(E)-butenyl 4-diphosphate + H+ + NADH => H2O + Isopentenyl diphosphate + NAD+ | cytosol | 1.17.1.2 | WP_002857098.1 or CJE89_RS00940 | -
all-trans-Heptaprenyltransferase | all-trans-Heptaprenyl diphosphate + Isopentenyl diphosphate => all-trans-Octaprenyl diphosphate + Diphosphate | cytosol | 2.5.1.90 | - | -
trans-hexaprenyltranstransferase | all-trans-Hexaprenyl diphosphate + Isopentenyl diphosphate => all-trans-Heptaprenyl diphosphate + Diphosphate | cytosol | 2.5.1.30 | - | -
Hexaprenyl-pyrophosphate-synthase | Farnesyl diphosphate + 3 Isopentenyl diphosphate => all-trans-Hexaprenyl diphosphate + 3 Diphosphate | cytosol | 2.5.1.83 | - | -
isopentenyl-diphosphateNAD(P)+ oxidoreductase | 1-hydroxy-2-methyl-2-(E)-butenyl 4-diphosphate + H+ + NADPH => H2O + Isopentenyl diphosphate + NADP+ | cytosol | 1.17.1.2 | WP_002857098.1 or CJE89_RS00940 | -
S-prenyl-L-cysteine:oxygen oxidoreductase | H2O + O2 + Prenyl-L-cysteine => L-cysteine + Hydrogen peroxide + Prenal | cytosol | - | WP_002876697.1 | -

Genes: CJE89_RS06160, WP_002857098.1, CJE89_RS00940, CJE89_RS00615, WP_002934390.1, 889236.3.1228.peg, CJE89_RS04180, CJE89_RS03765, CJE89_RS06880, WP_002876697.1